One subsystem of Geobacter metallireducens GS-15_GCF_000012925.1.seed (wupeng1998/PEAR), a genome-scale metabolic model of Geobacter metallireducens: 14 reactions and 7 genes.
The model file names no subsystems; reactions are grouped by the subsystem or pathway that their identifiers have in BiGG, VMH, KEGG or MetaCyc, so a group may be only a fragment of its pathway.

1. L-Tyrosine:2-oxoglutarate aminotransferase, EC 2.6.1.1, 2.6.1.5, 2.6.1.57
   2-Oxoglutarate + L-Tyrosine <=> L-Glutamate + p-hydroxyphenylpyruvate  (cytosol)
   Genes: WP_004512357.1 or WP_004514449.1 or WP_004514449.1 or WP_004514449.1

2. futalosine ribohydrolase, EC 3.2.2.26
   H2O + Futalosine <=> HYXN + Dehypoxanthine futalosine  (cytosol)
   Genes: WP_004512607.1

3. dehypoxanthine futalosine:S-adenosyl-L-methionine oxidoreductase (cyclizing), EC 1.21.98.1, 1.21.99.2
   S-Adenosyl-L-methionine + Dehypoxanthine futalosine <=> L-Methionine + H+ + 5'-Deoxyadenosine + Cyclic de-hypoxanthine futalosine  (cytosol)
   Genes: WP_004512616.1

4. S-adenosyl-L-methionine:3-[(1-carboxyvinyl)-oxy]benzoate adenosyltransferase (bicarbonate-hydrolysing, 6-amino-6-deoxyfutalosine-forming), EC 2.5.1.120
   H2O + S-Adenosyl-L-methionine + 3-[(1-Carboxyethenyl)oxy]benzoic acid <=> L-Methionine + H+ + H2CO3 + 3-{3-[(2R,3S,4R,5R)-5-(6-amino-9H-purin-9-yl)-3,4-dihydroxytetrahydrofuran-2-yl]propanoyl}benzoate  (cytosol)
   Genes: WP_004512617.1

5. chorismate hydro-lyase (3-[(1-carboxyvinyl)oxy]benzoate-forming), EC 4.2.1.151
   Chorismate <=> H2O + 3-[(1-Carboxyethenyl)oxy]benzoic acid  (cytosol)
   Genes: WP_004514381.1

6. all-trans-octaprenyl-diphosphate:4-hydroxybenzoate 3-octaprenyltransferase, EC 2.5.1.-, 2.5.1.39
   4-Hydroxybenzoate + Farnesylfarnesylgeraniol => 3-Octaprenyl-4-hydroxybenzoate + PPi + H+  (cytosol)

7. Chorismate hydroxymutase, EC 5.4.4.2, 5.4.99.6
   Chorismate => Isochorismate  (cytosol)

8. 2-succinyl-5-enolpyruvyl-6-hydroxy-3-cyclohexene-1-carboxylate synthase, EC 2.2.1.9
   2-Oxoglutarate + H+ + Isochorismate => CO2 + 2-Succinyl-5-enolpyruvyl-6-hydroxy-3-cyclohexene-1-carboxylate  (cytosol)

9. 2-succinyl-6-hydroxy-2,4-cyclohexadiene-1-carboxylate synthase, EC 4.2.99.20
   2-Succinyl-5-enolpyruvyl-6-hydroxy-3-cyclohexene-1-carboxylate => SHCHC + Pyruvate  (cytosol)

10. (1R,6R)-6-hydroxy-2-succinylcyclohexa-2,4-diene-1-carboxylate hydrolyase (2-succinylbenzoate-forming), EC 4.2.1.113
   SHCHC => H2O + Succinylbenzoate  (cytosol)

11. O-Succinylbenzoate:CoA ligase (AMP-forming), EC 6.2.1.26
   Succinylbenzoate + ATP + CoA => PPi + AMP + H+ + Succinylbenzoyl-CoA  (cytosol)

12. rxn03396, EC 1.14.13.-
   2-Octaprenyl-6-methoxyphenol + NADPH + O2 => H2O + NADP + H+ + 2-Octaprenyl-6-methoxy-1,4-benzoquinone  (cytosol)

13. rxn03397_c0, EC 2.1.1.201
   S-Adenosyl-L-methionine + 2-Octaprenyl-6-methoxy-1,4-benzoquinone => S-Adenosyl-homocysteine + H+ + 2-Octaprenyl-3-methyl-6-methoxy-1,4-benzoquinone  (cytosol)
   Genes: WP_004513432.1

14. 2-Octaprenyl-3-methyl-6-methoxy-1,4-benzoquinone ,NADPH2:oxygen oxidoreductase, EC 1.14.13.-
   NADPH + O2 + H+ + 2-Octaprenyl-3-methyl-6-methoxy-1,4-benzoquinone => 2-Octaprenyl-3-methyl-5-hydroxy-6-methoxy-1,4-benzoquinone + H2O + NADP  (cytosol)

Subsystem: Ubiquinone and other terpenoid-quinone biosynthesis